Biosynthesis of unsaturated fatty acids in Rhodanobacter sp. 2APBS1
Subsystem of Path2Models BMID000000142658, a genome-scale metabolic model of Rhodanobacter sp. 2APBS1. It holds 11 reactions and 14 genes.
The model assigns no subsystems; reactions are grouped by the KEGG pathway of their KEGG reaction, so a group may be only a fragment of its pathway. Arrows are two-way because the pipeline did not curate directions.

reaction | equation | compartment | EC | gene rule | PMID
MNXR148_i: R07764 | H2O + (2E)-Octadecenoyl-[acp] <-> 3-Hydroxyoctadecanoyl-[acp] | intracellular | 4.2.1.134 | R2APBS1_1032 | -
MNXR192_i: R07763 | H(+) + 3-Oxostearoyl-[acp] + NADPH <-> 3-Hydroxyoctadecanoyl-[acp] + NADP(+) | intracellular | 1.1.1.100 | R2APBS1_1172 or R2APBS1_1448 or R2APBS1_2420 or R2APBS1_3762 | -
MNXR60504_i: R07759 | H(+) + 3-oxooctadecanoyl-CoA(4-) + NADPH <-> 3-hydroxyoctadecanoyl-CoA(4-) + NADP(+) | intracellular | 1.1.1.-, 1.1.1.211, 1.1.1.330 | R2APBS1_1172 or R2APBS1_1448 or R2APBS1_2420 or R2APBS1_3762 | -
MNXR36453_i: R07762 | CO(2) + 3-Oxostearoyl-[acp] + holo-[acyl-carrier protein] <-> carboxyacetyl-[acyl-carrier protein] + palmitoyl-[acyl-carrier protein] | intracellular | 2.3.1.179, 2.3.1.199, 2.3.1.41 | R2APBS1_1450 or R2APBS1_2913 or R2APBS1_3758 | -
MNXR44311_i: R07951 | H2O + (2E,6Z,9Z,12Z,15Z,18Z)-Tetracosahexa-2,6,9,12,15,18-enoyl-CoA <-> (6Z,9Z,12Z,15Z,18Z)-3-Hydroxytetracosapenta-6,9,12,15,18-enoyl-CoA | intracellular | 4.2.1.- | R2APBS1_2243 | -
MNXR1990_i: Stearoyl-CoA hydrolase | H2O + stearoyl-CoA(4-) <-> H(+) + CoA + stearate | intracellular | 3.1.2.2, 3.1.2.20 | R2APBS1_2716 or R2APBS1_0880 | -
MNXR1988_i: Palmitoyl-CoA hydrolase | H2O + palmitoyl-CoA <-> H(+) + palmitate + CoA | intracellular | 3.1.2.2, 3.1.2.22 | R2APBS1_2716 or R2APBS1_0880 or R2APBS1_1526 | -
MNXR59480_i: Acyl-[acyl-carrier-protein],hydrogen-donor:oxygen oxidoreductase | Oleoyl-[acyl-carrier protein] + 2 H2O + an oxidized electron acceptor <-> Octadecanoyl-[acyl-carrier protein] + AH2 + dioxygen | intracellular | 1.14.19.2 | R2APBS1_0203 or R2APBS1_3550 | -
MNXR14994_i: steroyl-CoA,hydrogen-donor:oxygen oxidoreductase | 2 H(+) + 2 ferrocytochrome b5 + stearoyl-CoA(4-) + dioxygen <-> 2 ferricytochrome b5 + 2 H2O + oleoyl-CoA(4-) | intracellular | 1.14.19.1 | R2APBS1_0203 or R2APBS1_3550 | -
MNXR1991_i: Oleoyl-CoA hydrolase | H2O + oleoyl-CoA(4-) <-> H(+) + CoA + oleate | intracellular | 3.1.2.-, 3.1.2.2, 3.1.2.20 | R2APBS1_2716 or R2APBS1_0880 | -
MNXR44302_i: R07935 | H2O + (2E,6Z,9Z,12Z,15Z,18Z,21Z)-Tetracosahepta-2,6,9,12,15,18,21-enoyl- CoA <-> (6Z,9Z,12Z,15Z,18Z,21Z)-3-Hydroxytetracosahexa-6,9,12,15,18,21- enoyl-CoA | intracellular | 4.2.1.-, 4.2.1.74 | R2APBS1_2243 | -

Genes: R2APBS1_1032, R2APBS1_1450, R2APBS1_2913, R2APBS1_3758, R2APBS1_1172, R2APBS1_1448, R2APBS1_2420, R2APBS1_3762, R2APBS1_2243, R2APBS1_2716, R2APBS1_0880, R2APBS1_1526, R2APBS1_0203, R2APBS1_3550